Beta-alanine metabolism in Homo sapiens
Subsystem of ecModel (SysBioChalmers/EnzymeConstrained_humanModels), a genome-scale metabolic model of Homo sapiens. It holds 20 reactions and 9 genes.

reaction | equation | compartment | EC | gene rule | PMID
(No1) | H2O [cytosol] + O2 [cytosol] + spermine [cytosol] + 3.6792e-05 prot_Q9NWM0 [extracellular] => 3-amino-propanal [cytosol] + H2O2 [cytosol] + spermidine [cytosol] | several | - | SMOX | -
(arm) | 3-amino-propanal + H2O + NADP+ => pmet_HMR_4079 | cytosol | - | ALDH3A2 or ALDH1B1 or ALDH9A1 | -
(No1) | 7.4873e-05 prot_P51648 [extracellular] + pmet_HMR_4079 [cytosol] => beta-alanine [cytosol] + 2 H+ [cytosol] + NADPH [cytosol] | several | - | ALDH3A2 | -
(No1) | ATP [cytosol] + beta-alanine [cytosol] + histidine [cytosol] + 5.9577e-05 prot_A5YM72 [extracellular] => AMP [cytosol] + carnosine [cytosol] + H+ [cytosol] + PPi [cytosol] | several | - | CARNS1 | -
(No1) | carnosine [cytosol] + H2O [cytosol] + 4.4803e-06 prot_Q96KP4 [extracellular] => beta-alanine [cytosol] + histidine [cytosol] | several | - | CNDP2 | -
(No2) | 7.4873e-05 prot_P30837 [extracellular] + pmet_HMR_4079 [cytosol] => beta-alanine [cytosol] + 2 H+ [cytosol] + NADPH [cytosol] | several | - | ALDH1B1 | -
(No3) | 7.4873e-05 prot_P49189 [extracellular] + pmet_HMR_4079 [cytosol] => beta-alanine [cytosol] + 2 H+ [cytosol] + NADPH [cytosol] | several | - | ALDH9A1 | -
(arm) | 3-amino-propanal + H2O + NAD+ => pmet_HMR_7993 | cytosol | - | ALDH3A2 or ALDH1B1 or ALDH9A1 | -
(No1) | 7.9365e-05 prot_P51648 [extracellular] + pmet_HMR_7993 [cytosol] => beta-alanine [cytosol] + 2 H+ [cytosol] + NADH [cytosol] | several | - | ALDH3A2 | -
(No2) | 7.9365e-05 prot_P30837 [extracellular] + pmet_HMR_7993 [cytosol] => beta-alanine [cytosol] + 2 H+ [cytosol] + NADH [cytosol] | several | - | ALDH1B1 | -
(No3) | 7.9365e-05 prot_P49189 [extracellular] + pmet_HMR_7993 [cytosol] => beta-alanine [cytosol] + 2 H+ [cytosol] + NADH [cytosol] | several | - | ALDH9A1 | -
(No1) | 4-aminobutanal [cytosol] + H2O [cytosol] + NAD+ [cytosol] + 7.9365e-05 prot_P49189 [extracellular] => 4-aminobutyrate [cytosol] + 2 H+ [cytosol] + NADH [cytosol] | several | - | ALDH9A1 | -
(arm) | 1,3-diaminopropane + H2O + O2 => pmet_HMR_7992 | cytosol | - | AOC1 or AOC3 or AOC2 | -
(No1) | 9.5064e-09 prot_P19801 [extracellular] + pmet_HMR_7992 [cytosol] => 3-amino-propanal [cytosol] + H+ [cytosol] + H2O2 [cytosol] + NH3 [cytosol] | several | - | AOC1 | -
(No2) | 2.5253e-06 prot_Q16853 [extracellular] + pmet_HMR_7992 [cytosol] => 3-amino-propanal [cytosol] + H+ [cytosol] + H2O2 [cytosol] + NH3 [cytosol] | several | - | AOC3 | -
(No3) | 2.5253e-06 prot_O75106 [extracellular] + pmet_HMR_7992 [cytosol] => 3-amino-propanal [cytosol] + H+ [cytosol] + H2O2 [cytosol] + NH3 [cytosol] | several | - | AOC2 | -
1, 3-Diaminopropane:Oxygen Oxidoreductase (Deaminating) (arm) | 1,3-diaminopropane + H2O + O2 => pmet_13DAMPPOX | cytosol | - | AOC1 or AOC3 or AOC2 | -
1, 3-Diaminopropane:Oxygen Oxidoreductase (Deaminating) (No1) | 9.5064e-09 prot_P19801 [extracellular] + pmet_13DAMPPOX [cytosol] => 3-amino-propanal [cytosol] + H2O2 [cytosol] + NH4+ [cytosol] | several | - | AOC1 | -
1, 3-Diaminopropane:Oxygen Oxidoreductase (Deaminating) (No2) | 2.5253e-06 prot_Q16853 [extracellular] + pmet_13DAMPPOX [cytosol] => 3-amino-propanal [cytosol] + H2O2 [cytosol] + NH4+ [cytosol] | several | - | AOC3 | -
1, 3-Diaminopropane:Oxygen Oxidoreductase (Deaminating) (No3) | 2.5253e-06 prot_O75106 [extracellular] + pmet_13DAMPPOX [cytosol] => 3-amino-propanal [cytosol] + H2O2 [cytosol] + NH4+ [cytosol] | several | - | AOC2 | -

Genes: SMOX, ALDH3A2, ALDH1B1, ALDH9A1, CARNS1, CNDP2, AOC1, AOC3, AOC2